One subsystem of ecModel_batch (SysBioChalmers/EnzymeConstrained_humanModels), a genome-scale metabolic model of Homo sapiens: 279 reactions and 18 genes (part 1 of 2).

- CMP-N-acetylneuraminate + l2fn2m2masn -> pmet_HMR_7335 in the Golgi apparatus. (arm), encoded by ST3GAL4 or ST3GAL3.
- 0.00047081 prot_Q11206 [extracellular] + pmet_HMR_7335 [Golgi apparatus] -> CMP [Golgi apparatus] + H+ [Golgi apparatus] + keratan sulfate I biosynthesis, precursor 1 [Golgi apparatus]. (No1), encoded by ST3GAL4.
- keratan sulfate I biosynthesis, precursor 1 + UDP-N-acetylglucosamine -> pmet_HMR_7336 in the Golgi apparatus. (arm), encoded by B3GNT7 or B3GNT2 or B4GAT1 or QTGAL or B3GNT4 or B3GNT8 or B3GNT3.
- 0.00029869 prot_Q8NFL0 [extracellular] + pmet_HMR_7336 [Golgi apparatus] -> H+ [Golgi apparatus] + keratan sulfate I biosynthesis, precursor 2 [Golgi apparatus] + UDP [Golgi apparatus]. (No1), encoded by B3GNT7.
- keratan sulfate I biosynthesis, precursor 2 + UDP-galactose -> pmet_HMR_7337 in the Golgi apparatus. (arm), encoded by B4GALT1 or B4GALT2 or B4GALT5 or B4GALT3.
- 5.4616e-08 prot_P15291 [extracellular] + pmet_HMR_7337 [Golgi apparatus] -> H+ [Golgi apparatus] + keratan sulfate I biosynthesis, precursor 3 [Golgi apparatus] + UDP [Golgi apparatus]. (No1), encoded by B4GALT1.
- keratan sulfate I biosynthesis, precursor 3 + UDP-N-acetylglucosamine -> pmet_HMR_7338 in the Golgi apparatus. (arm), encoded by B3GNT7 or B3GNT2 or B4GAT1 or QTGAL or B3GNT4 or B3GNT8 or B3GNT3.
- 0.00029869 prot_Q8NFL0 [extracellular] + pmet_HMR_7338 [Golgi apparatus] -> H+ [Golgi apparatus] + keratan sulfate I biosynthesis, precursor 4 [Golgi apparatus] + UDP [Golgi apparatus]. (No1), encoded by B3GNT7.
- keratan sulfate I biosynthesis, precursor 4 [Golgi apparatus] + PAPS [Golgi apparatus] + 0.00053419 prot_Q8NCG5 [extracellular] -> H+ [Golgi apparatus] + keratan sulfate I biosynthesis, precursor 5 [Golgi apparatus] + PAP [Golgi apparatus]. (No1), encoded by CHST4.
- keratan sulfate I biosynthesis, precursor 5 + UDP-galactose -> pmet_HMR_7340 in the Golgi apparatus. (arm), encoded by B4GALT1 or B4GALT2 or B4GALT5 or B4GALT3.
- 5.4616e-08 prot_P15291 [extracellular] + pmet_HMR_7340 [Golgi apparatus] -> H+ [Golgi apparatus] + keratan sulfate I biosynthesis, precursor 6 [Golgi apparatus] + UDP [Golgi apparatus]. (No1), encoded by B4GALT1.
- keratan sulfate I biosynthesis, precursor 6 + UDP-N-acetylglucosamine -> pmet_HMR_7341 in the Golgi apparatus. (arm), encoded by B3GNT7 or B3GNT2 or B4GAT1 or QTGAL or B3GNT4 or B3GNT8 or B3GNT3.
- 0.00029869 prot_Q8NFL0 [extracellular] + pmet_HMR_7341 [Golgi apparatus] -> H+ [Golgi apparatus] + keratan sulfate I biosynthesis, precursor 7 [Golgi apparatus] + UDP [Golgi apparatus]. (No1), encoded by B3GNT7.
- keratan sulfate I biosynthesis, precursor 7 [Golgi apparatus] + PAPS [Golgi apparatus] + 0.00053419 prot_Q8NCG5 [extracellular] -> H+ [Golgi apparatus] + keratan sulfate I biosynthesis, precursor 8 [Golgi apparatus] + PAP [Golgi apparatus]. (No1), encoded by CHST4.
- keratan sulfate I biosynthesis, precursor 8 + UDP-galactose -> pmet_HMR_7343 in the Golgi apparatus. (arm), encoded by B4GALT1 or B4GALT2 or B4GALT5 or B4GALT3.
- 5.4616e-08 prot_P15291 [extracellular] + pmet_HMR_7343 [Golgi apparatus] -> H+ [Golgi apparatus] + keratan sulfate I biosynthesis, precursor 9 [Golgi apparatus] + UDP [Golgi apparatus]. (No1), encoded by B4GALT1.
- keratan sulfate I biosynthesis, precursor 9 + UDP-N-acetylglucosamine -> pmet_HMR_7344 in the Golgi apparatus. (arm), encoded by B3GNT7 or B3GNT2 or B4GAT1 or QTGAL or B3GNT4 or B3GNT8 or B3GNT3.
- 0.00029869 prot_Q8NFL0 [extracellular] + pmet_HMR_7344 [Golgi apparatus] -> H+ [Golgi apparatus] + keratan sulfate I biosynthesis, precursor 10 [Golgi apparatus] + UDP [Golgi apparatus]. (No1), encoded by B3GNT7.
- keratan sulfate I biosynthesis, precursor 10 [Golgi apparatus] + PAPS [Golgi apparatus] + 0.00053419 prot_Q8NCG5 [extracellular] -> H+ [Golgi apparatus] + keratan sulfate I biosynthesis, precursor 11 [Golgi apparatus] + PAP [Golgi apparatus]. (No1), encoded by CHST4.
- keratan sulfate I biosynthesis, precursor 11 + UDP-galactose -> pmet_HMR_7346 in the Golgi apparatus. (arm), encoded by B4GALT1 or B4GALT2 or B4GALT5 or B4GALT3.
- 5.4616e-08 prot_P15291 [extracellular] + pmet_HMR_7346 [Golgi apparatus] -> H+ [Golgi apparatus] + keratan sulfate I biosynthesis, precursor 12 [Golgi apparatus] + UDP [Golgi apparatus]. (No1), encoded by B4GALT1.
- keratan sulfate I biosynthesis, precursor 12 + UDP-N-acetylglucosamine -> pmet_HMR_7347 in the Golgi apparatus. (arm), encoded by B3GNT7 or B3GNT2 or B4GAT1 or QTGAL or B3GNT4 or B3GNT8 or B3GNT3.
- 0.00029869 prot_Q8NFL0 [extracellular] + pmet_HMR_7347 [Golgi apparatus] -> H+ [Golgi apparatus] + keratan sulfate I biosynthesis, precursor 13 [Golgi apparatus] + UDP [Golgi apparatus]. (No1), encoded by B3GNT7.
- keratan sulfate I biosynthesis, precursor 13 [Golgi apparatus] + PAPS [Golgi apparatus] + 0.00053419 prot_Q8NCG5 [extracellular] -> H+ [Golgi apparatus] + keratan sulfate I biosynthesis, precursor 14 [Golgi apparatus] + PAP [Golgi apparatus]. (No1), encoded by CHST4.
- keratan sulfate I biosynthesis, precursor 14 + UDP-galactose -> pmet_HMR_7349 in the Golgi apparatus. (arm), encoded by B4GALT1 or B4GALT2 or B4GALT5 or B4GALT3.
- 5.4616e-08 prot_P15291 [extracellular] + pmet_HMR_7349 [Golgi apparatus] -> H+ [Golgi apparatus] + keratan sulfate I biosynthesis, precursor 15 [Golgi apparatus] + UDP [Golgi apparatus]. (No1), encoded by B4GALT1.
- keratan sulfate I biosynthesis, precursor 15 + UDP-N-acetylglucosamine -> pmet_HMR_7350 in the Golgi apparatus. (arm), encoded by B3GNT7 or B3GNT2 or B4GAT1 or QTGAL or B3GNT4 or B3GNT8 or B3GNT3.
- 0.00029869 prot_Q8NFL0 [extracellular] + pmet_HMR_7350 [Golgi apparatus] -> H+ [Golgi apparatus] + keratan sulfate I biosynthesis, precursor 16 [Golgi apparatus] + UDP [Golgi apparatus]. (No1), encoded by B3GNT7.
- keratan sulfate I biosynthesis, precursor 16 [Golgi apparatus] + PAPS [Golgi apparatus] + 0.00053419 prot_Q8NCG5 [extracellular] -> H+ [Golgi apparatus] + keratan sulfate I biosynthesis, precursor 17 [Golgi apparatus] + PAP [Golgi apparatus]. (No1), encoded by CHST4.
- keratan sulfate I biosynthesis, precursor 17 + UDP-galactose -> pmet_HMR_7352 in the Golgi apparatus. (arm), encoded by B4GALT1 or B4GALT2 or B4GALT5 or B4GALT3.
- 5.4616e-08 prot_P15291 [extracellular] + pmet_HMR_7352 [Golgi apparatus] -> H+ [Golgi apparatus] + keratan sulfate I biosynthesis, precursor 18 [Golgi apparatus] + UDP [Golgi apparatus]. (No1), encoded by B4GALT1.
- keratan sulfate I biosynthesis, precursor 18 + UDP-N-acetylglucosamine -> pmet_HMR_7353 in the Golgi apparatus. (arm), encoded by B3GNT7 or B3GNT2 or B4GAT1 or QTGAL or B3GNT4 or B3GNT8 or B3GNT3.
- 0.00029869 prot_Q8NFL0 [extracellular] + pmet_HMR_7353 [Golgi apparatus] -> H+ [Golgi apparatus] + keratan sulfate I biosynthesis, precursor 19 [Golgi apparatus] + UDP [Golgi apparatus]. (No1), encoded by B3GNT7.
- keratan sulfate I biosynthesis, precursor 19 [Golgi apparatus] + PAPS [Golgi apparatus] + 0.00053419 prot_Q8NCG5 [extracellular] -> H+ [Golgi apparatus] + keratan sulfate I biosynthesis, precursor 20 [Golgi apparatus] + PAP [Golgi apparatus]. (No1), encoded by CHST4.
- keratan sulfate I biosynthesis, precursor 20 + UDP-galactose -> pmet_HMR_7355 in the Golgi apparatus. (arm), encoded by B4GALT1 or B4GALT2 or B4GALT5 or B4GALT3.
- 5.4616e-08 prot_P15291 [extracellular] + pmet_HMR_7355 [Golgi apparatus] -> H+ [Golgi apparatus] + keratan sulfate I biosynthesis, precursor 21 [Golgi apparatus] + UDP [Golgi apparatus]. (No1), encoded by B4GALT1.
- keratan sulfate I biosynthesis, precursor 21 + UDP-N-acetylglucosamine -> pmet_HMR_7356 in the Golgi apparatus. (arm), encoded by B3GNT7 or B3GNT2 or B4GAT1 or QTGAL or B3GNT4 or B3GNT8 or B3GNT3.
- 0.00029869 prot_Q8NFL0 [extracellular] + pmet_HMR_7356 [Golgi apparatus] -> H+ [Golgi apparatus] + keratan sulfate I biosynthesis, precursor 22 [Golgi apparatus] + UDP [Golgi apparatus]. (No1), encoded by B3GNT7.
- keratan sulfate I biosynthesis, precursor 22 [Golgi apparatus] + PAPS [Golgi apparatus] + 0.00053419 prot_Q8NCG5 [extracellular] -> H+ [Golgi apparatus] + keratan sulfate I biosynthesis, precursor 23 [Golgi apparatus] + PAP [Golgi apparatus]. (No1), encoded by CHST4.
- keratan sulfate I biosynthesis, precursor 23 + UDP-galactose -> pmet_HMR_7358 in the Golgi apparatus. (arm), encoded by B4GALT1 or B4GALT2 or B4GALT5 or B4GALT3.
- 5.4616e-08 prot_P15291 [extracellular] + pmet_HMR_7358 [Golgi apparatus] -> H+ [Golgi apparatus] + keratan sulfate I biosynthesis, precursor 24 [Golgi apparatus] + UDP [Golgi apparatus]. (No1), encoded by B4GALT1.
- keratan sulfate I biosynthesis, precursor 24 + UDP-N-acetylglucosamine -> pmet_HMR_7359 in the Golgi apparatus. (arm), encoded by B3GNT7 or B3GNT2 or B4GAT1 or QTGAL or B3GNT4 or B3GNT8 or B3GNT3.
- 0.00029869 prot_Q8NFL0 [extracellular] + pmet_HMR_7359 [Golgi apparatus] -> H+ [Golgi apparatus] + keratan sulfate I biosynthesis, precursor 25 [Golgi apparatus] + UDP [Golgi apparatus]. (No1), encoded by B3GNT7.
- keratan sulfate I biosynthesis, precursor 25 [Golgi apparatus] + PAPS [Golgi apparatus] + 0.00053419 prot_Q8NCG5 [extracellular] -> H+ [Golgi apparatus] + keratan sulfate I biosynthesis, precursor 26 [Golgi apparatus] + PAP [Golgi apparatus]. (No1), encoded by CHST4.
- keratan sulfate I biosynthesis, precursor 26 + UDP-galactose -> pmet_HMR_7361 in the Golgi apparatus. (arm), encoded by B4GALT1 or B4GALT2 or B4GALT5 or B4GALT3.
- 5.4616e-08 prot_P15291 [extracellular] + pmet_HMR_7361 [Golgi apparatus] -> H+ [Golgi apparatus] + keratan sulfate I biosynthesis, precursor 27 [Golgi apparatus] + UDP [Golgi apparatus]. (No1), encoded by B4GALT1.
- keratan sulfate I biosynthesis, precursor 27 + UDP-N-acetylglucosamine -> pmet_HMR_7362 in the Golgi apparatus. (arm), encoded by B3GNT7 or B3GNT2 or B4GAT1 or QTGAL or B3GNT4 or B3GNT8 or B3GNT3.
- 0.00029869 prot_Q8NFL0 [extracellular] + pmet_HMR_7362 [Golgi apparatus] -> H+ [Golgi apparatus] + keratan sulfate I biosynthesis, precursor 28 [Golgi apparatus] + UDP [Golgi apparatus]. (No1), encoded by B3GNT7.
- keratan sulfate I biosynthesis, precursor 28 [Golgi apparatus] + PAPS [Golgi apparatus] + 0.00053419 prot_Q8NCG5 [extracellular] -> H+ [Golgi apparatus] + keratan sulfate I biosynthesis, precursor 29 [Golgi apparatus] + PAP [Golgi apparatus]. (No1), encoded by CHST4.
- keratan sulfate I biosynthesis, precursor 29 + UDP-galactose -> pmet_HMR_7364 in the Golgi apparatus. (arm), encoded by B4GALT1 or B4GALT2 or B4GALT5 or B4GALT3.
- 5.4616e-08 prot_P15291 [extracellular] + pmet_HMR_7364 [Golgi apparatus] -> H+ [Golgi apparatus] + keratan sulfate I biosynthesis, precursor 30 [Golgi apparatus] + UDP [Golgi apparatus]. (No1), encoded by B4GALT1.
- keratan sulfate I biosynthesis, precursor 30 + UDP-N-acetylglucosamine -> pmet_HMR_7365 in the Golgi apparatus. (arm), encoded by B3GNT7 or B3GNT2 or B4GAT1 or QTGAL or B3GNT4 or B3GNT8 or B3GNT3.
- 0.00029869 prot_Q8NFL0 [extracellular] + pmet_HMR_7365 [Golgi apparatus] -> H+ [Golgi apparatus] + keratan sulfate I biosynthesis, precursor 31 [Golgi apparatus] + UDP [Golgi apparatus]. (No1), encoded by B3GNT7.
- keratan sulfate I biosynthesis, precursor 31 [Golgi apparatus] + PAPS [Golgi apparatus] + 0.00053419 prot_Q8NCG5 [extracellular] -> H+ [Golgi apparatus] + keratan sulfate I biosynthesis, precursor 32 [Golgi apparatus] + PAP [Golgi apparatus]. (No1), encoded by CHST4.
- keratan sulfate I biosynthesis, precursor 32 + UDP-galactose -> pmet_HMR_7367 in the Golgi apparatus. (arm), encoded by B4GALT1 or B4GALT2 or B4GALT5 or B4GALT3.
- 5.4616e-08 prot_P15291 [extracellular] + pmet_HMR_7367 [Golgi apparatus] -> H+ [Golgi apparatus] + keratan sulfate I biosynthesis, precursor 33 [Golgi apparatus] + UDP [Golgi apparatus]. (No1), encoded by B4GALT1.
- keratan sulfate I biosynthesis, precursor 33 + UDP-N-acetylglucosamine -> pmet_HMR_7368 in the Golgi apparatus. (arm), encoded by B3GNT7 or B3GNT2 or B4GAT1 or QTGAL or B3GNT4 or B3GNT8 or B3GNT3.
- 0.00029869 prot_Q8NFL0 [extracellular] + pmet_HMR_7368 [Golgi apparatus] -> H+ [Golgi apparatus] + keratan sulfate I biosynthesis, precursor 34 [Golgi apparatus] + UDP [Golgi apparatus]. (No1), encoded by B3GNT7.
- keratan sulfate I biosynthesis, precursor 34 [Golgi apparatus] + PAPS [Golgi apparatus] + 0.00053419 prot_Q8NCG5 [extracellular] -> H+ [Golgi apparatus] + keratan sulfate I biosynthesis, precursor 35 [Golgi apparatus] + PAP [Golgi apparatus]. (No1), encoded by CHST4.
- keratan sulfate I biosynthesis, precursor 35 + UDP-galactose -> pmet_HMR_7370 in the Golgi apparatus. (arm), encoded by B4GALT1 or B4GALT2 or B4GALT5 or B4GALT3.
- 5.4616e-08 prot_P15291 [extracellular] + pmet_HMR_7370 [Golgi apparatus] -> H+ [Golgi apparatus] + keratan sulfate I biosynthesis, precursor 36 [Golgi apparatus] + UDP [Golgi apparatus]. (No1), encoded by B4GALT1.
- keratan sulfate I biosynthesis, precursor 36 + PAPS -> pmet_HMR_7371 in the Golgi apparatus. (arm), encoded by CHST3 or CHST7.
- 1.0769 prot_Q7LGC8 [extracellular] + pmet_HMR_7371 [Golgi apparatus] -> H+ [Golgi apparatus] + keratan sulfate I [Golgi apparatus] + PAP [Golgi apparatus]. (No1), encoded by CHST3.
- 1.0769 prot_Q9NS84 [extracellular] + pmet_HMR_7371 [Golgi apparatus] -> H+ [Golgi apparatus] + keratan sulfate I [Golgi apparatus] + PAP [Golgi apparatus]. (No2), encoded by CHST7.
- 5.4616e-08 prot_O60909 [extracellular] + pmet_HMR_7370 [Golgi apparatus] -> H+ [Golgi apparatus] + keratan sulfate I biosynthesis, precursor 36 [Golgi apparatus] + UDP [Golgi apparatus]. (No2), encoded by B4GALT2.
- 5.4616e-08 prot_O43286 [extracellular] + pmet_HMR_7370 [Golgi apparatus] -> H+ [Golgi apparatus] + keratan sulfate I biosynthesis, precursor 36 [Golgi apparatus] + UDP [Golgi apparatus]. (No3), encoded by B4GALT5.
- 5.4616e-08 prot_O60512 [extracellular] + pmet_HMR_7370 [Golgi apparatus] -> H+ [Golgi apparatus] + keratan sulfate I biosynthesis, precursor 36 [Golgi apparatus] + UDP [Golgi apparatus]. (No4), encoded by B4GALT3.
- 0.0015694 prot_Q9NY97 [extracellular] + pmet_HMR_7368 [Golgi apparatus] -> H+ [Golgi apparatus] + keratan sulfate I biosynthesis, precursor 34 [Golgi apparatus] + UDP [Golgi apparatus]. (No2), encoded by B3GNT2.
- 0.00029869 prot_O43505 [extracellular] + pmet_HMR_7368 [Golgi apparatus] -> H+ [Golgi apparatus] + keratan sulfate I biosynthesis, precursor 34 [Golgi apparatus] + UDP [Golgi apparatus]. (No3), encoded by B4GAT1.
- 0.00029869 prot_Q67FW5 [extracellular] + pmet_HMR_7368 [Golgi apparatus] -> H+ [Golgi apparatus] + keratan sulfate I biosynthesis, precursor 34 [Golgi apparatus] + UDP [Golgi apparatus]. (No4), encoded by QTGAL.
- 0.0015694 prot_Q9C0J1 [extracellular] + pmet_HMR_7368 [Golgi apparatus] -> H+ [Golgi apparatus] + keratan sulfate I biosynthesis, precursor 34 [Golgi apparatus] + UDP [Golgi apparatus]. (No5), encoded by B3GNT4.
- 0.00029869 prot_Q7Z7M8 [extracellular] + pmet_HMR_7368 [Golgi apparatus] -> H+ [Golgi apparatus] + keratan sulfate I biosynthesis, precursor 34 [Golgi apparatus] + UDP [Golgi apparatus]. (No6), encoded by B3GNT8.
- 0.0015694 prot_Q9Y2A9 [extracellular] + pmet_HMR_7368 [Golgi apparatus] -> H+ [Golgi apparatus] + keratan sulfate I biosynthesis, precursor 34 [Golgi apparatus] + UDP [Golgi apparatus]. (No7), encoded by B3GNT3.
- 5.4616e-08 prot_O60909 [extracellular] + pmet_HMR_7367 [Golgi apparatus] -> H+ [Golgi apparatus] + keratan sulfate I biosynthesis, precursor 33 [Golgi apparatus] + UDP [Golgi apparatus]. (No2), encoded by B4GALT2.
- 5.4616e-08 prot_O43286 [extracellular] + pmet_HMR_7367 [Golgi apparatus] -> H+ [Golgi apparatus] + keratan sulfate I biosynthesis, precursor 33 [Golgi apparatus] + UDP [Golgi apparatus]. (No3), encoded by B4GALT5.
- 5.4616e-08 prot_O60512 [extracellular] + pmet_HMR_7367 [Golgi apparatus] -> H+ [Golgi apparatus] + keratan sulfate I biosynthesis, precursor 33 [Golgi apparatus] + UDP [Golgi apparatus]. (No4), encoded by B4GALT3.
- 0.0015694 prot_Q9NY97 [extracellular] + pmet_HMR_7365 [Golgi apparatus] -> H+ [Golgi apparatus] + keratan sulfate I biosynthesis, precursor 31 [Golgi apparatus] + UDP [Golgi apparatus]. (No2), encoded by B3GNT2.
- 0.00029869 prot_O43505 [extracellular] + pmet_HMR_7365 [Golgi apparatus] -> H+ [Golgi apparatus] + keratan sulfate I biosynthesis, precursor 31 [Golgi apparatus] + UDP [Golgi apparatus]. (No3), encoded by B4GAT1.
- 0.00029869 prot_Q67FW5 [extracellular] + pmet_HMR_7365 [Golgi apparatus] -> H+ [Golgi apparatus] + keratan sulfate I biosynthesis, precursor 31 [Golgi apparatus] + UDP [Golgi apparatus]. (No4), encoded by QTGAL.
- 0.0015694 prot_Q9C0J1 [extracellular] + pmet_HMR_7365 [Golgi apparatus] -> H+ [Golgi apparatus] + keratan sulfate I biosynthesis, precursor 31 [Golgi apparatus] + UDP [Golgi apparatus]. (No5), encoded by B3GNT4.
- 0.00029869 prot_Q7Z7M8 [extracellular] + pmet_HMR_7365 [Golgi apparatus] -> H+ [Golgi apparatus] + keratan sulfate I biosynthesis, precursor 31 [Golgi apparatus] + UDP [Golgi apparatus]. (No6), encoded by B3GNT8.
- 0.0015694 prot_Q9Y2A9 [extracellular] + pmet_HMR_7365 [Golgi apparatus] -> H+ [Golgi apparatus] + keratan sulfate I biosynthesis, precursor 31 [Golgi apparatus] + UDP [Golgi apparatus]. (No7), encoded by B3GNT3.
- 5.4616e-08 prot_O60909 [extracellular] + pmet_HMR_7364 [Golgi apparatus] -> H+ [Golgi apparatus] + keratan sulfate I biosynthesis, precursor 30 [Golgi apparatus] + UDP [Golgi apparatus]. (No2), encoded by B4GALT2.
- 5.4616e-08 prot_O43286 [extracellular] + pmet_HMR_7364 [Golgi apparatus] -> H+ [Golgi apparatus] + keratan sulfate I biosynthesis, precursor 30 [Golgi apparatus] + UDP [Golgi apparatus]. (No3), encoded by B4GALT5.
- 5.4616e-08 prot_O60512 [extracellular] + pmet_HMR_7364 [Golgi apparatus] -> H+ [Golgi apparatus] + keratan sulfate I biosynthesis, precursor 30 [Golgi apparatus] + UDP [Golgi apparatus]. (No4), encoded by B4GALT3.
- 0.0015694 prot_Q9NY97 [extracellular] + pmet_HMR_7362 [Golgi apparatus] -> H+ [Golgi apparatus] + keratan sulfate I biosynthesis, precursor 28 [Golgi apparatus] + UDP [Golgi apparatus]. (No2), encoded by B3GNT2.
- 0.00029869 prot_O43505 [extracellular] + pmet_HMR_7362 [Golgi apparatus] -> H+ [Golgi apparatus] + keratan sulfate I biosynthesis, precursor 28 [Golgi apparatus] + UDP [Golgi apparatus]. (No3), encoded by B4GAT1.
- 0.00029869 prot_Q67FW5 [extracellular] + pmet_HMR_7362 [Golgi apparatus] -> H+ [Golgi apparatus] + keratan sulfate I biosynthesis, precursor 28 [Golgi apparatus] + UDP [Golgi apparatus]. (No4), encoded by QTGAL.
- 0.0015694 prot_Q9C0J1 [extracellular] + pmet_HMR_7362 [Golgi apparatus] -> H+ [Golgi apparatus] + keratan sulfate I biosynthesis, precursor 28 [Golgi apparatus] + UDP [Golgi apparatus]. (No5), encoded by B3GNT4.
- 0.00029869 prot_Q7Z7M8 [extracellular] + pmet_HMR_7362 [Golgi apparatus] -> H+ [Golgi apparatus] + keratan sulfate I biosynthesis, precursor 28 [Golgi apparatus] + UDP [Golgi apparatus]. (No6), encoded by B3GNT8.
- 0.0015694 prot_Q9Y2A9 [extracellular] + pmet_HMR_7362 [Golgi apparatus] -> H+ [Golgi apparatus] + keratan sulfate I biosynthesis, precursor 28 [Golgi apparatus] + UDP [Golgi apparatus]. (No7), encoded by B3GNT3.
- 5.4616e-08 prot_O60909 [extracellular] + pmet_HMR_7361 [Golgi apparatus] -> H+ [Golgi apparatus] + keratan sulfate I biosynthesis, precursor 27 [Golgi apparatus] + UDP [Golgi apparatus]. (No2), encoded by B4GALT2.
- 5.4616e-08 prot_O43286 [extracellular] + pmet_HMR_7361 [Golgi apparatus] -> H+ [Golgi apparatus] + keratan sulfate I biosynthesis, precursor 27 [Golgi apparatus] + UDP [Golgi apparatus]. (No3), encoded by B4GALT5.
- 5.4616e-08 prot_O60512 [extracellular] + pmet_HMR_7361 [Golgi apparatus] -> H+ [Golgi apparatus] + keratan sulfate I biosynthesis, precursor 27 [Golgi apparatus] + UDP [Golgi apparatus]. (No4), encoded by B4GALT3.
- 0.0015694 prot_Q9NY97 [extracellular] + pmet_HMR_7359 [Golgi apparatus] -> H+ [Golgi apparatus] + keratan sulfate I biosynthesis, precursor 25 [Golgi apparatus] + UDP [Golgi apparatus]. (No2), encoded by B3GNT2.
- 0.00029869 prot_O43505 [extracellular] + pmet_HMR_7359 [Golgi apparatus] -> H+ [Golgi apparatus] + keratan sulfate I biosynthesis, precursor 25 [Golgi apparatus] + UDP [Golgi apparatus]. (No3), encoded by B4GAT1.
- 0.00029869 prot_Q67FW5 [extracellular] + pmet_HMR_7359 [Golgi apparatus] -> H+ [Golgi apparatus] + keratan sulfate I biosynthesis, precursor 25 [Golgi apparatus] + UDP [Golgi apparatus]. (No4), encoded by QTGAL.
- 0.0015694 prot_Q9C0J1 [extracellular] + pmet_HMR_7359 [Golgi apparatus] -> H+ [Golgi apparatus] + keratan sulfate I biosynthesis, precursor 25 [Golgi apparatus] + UDP [Golgi apparatus]. (No5), encoded by B3GNT4.
- 0.00029869 prot_Q7Z7M8 [extracellular] + pmet_HMR_7359 [Golgi apparatus] -> H+ [Golgi apparatus] + keratan sulfate I biosynthesis, precursor 25 [Golgi apparatus] + UDP [Golgi apparatus]. (No6), encoded by B3GNT8.
- 0.0015694 prot_Q9Y2A9 [extracellular] + pmet_HMR_7359 [Golgi apparatus] -> H+ [Golgi apparatus] + keratan sulfate I biosynthesis, precursor 25 [Golgi apparatus] + UDP [Golgi apparatus]. (No7), encoded by B3GNT3.
- 5.4616e-08 prot_O60909 [extracellular] + pmet_HMR_7358 [Golgi apparatus] -> H+ [Golgi apparatus] + keratan sulfate I biosynthesis, precursor 24 [Golgi apparatus] + UDP [Golgi apparatus]. (No2), encoded by B4GALT2.
- 5.4616e-08 prot_O43286 [extracellular] + pmet_HMR_7358 [Golgi apparatus] -> H+ [Golgi apparatus] + keratan sulfate I biosynthesis, precursor 24 [Golgi apparatus] + UDP [Golgi apparatus]. (No3), encoded by B4GALT5.
- 5.4616e-08 prot_O60512 [extracellular] + pmet_HMR_7358 [Golgi apparatus] -> H+ [Golgi apparatus] + keratan sulfate I biosynthesis, precursor 24 [Golgi apparatus] + UDP [Golgi apparatus]. (No4), encoded by B4GALT3.
- 0.0015694 prot_Q9NY97 [extracellular] + pmet_HMR_7356 [Golgi apparatus] -> H+ [Golgi apparatus] + keratan sulfate I biosynthesis, precursor 22 [Golgi apparatus] + UDP [Golgi apparatus]. (No2), encoded by B3GNT2.
- 0.00029869 prot_O43505 [extracellular] + pmet_HMR_7356 [Golgi apparatus] -> H+ [Golgi apparatus] + keratan sulfate I biosynthesis, precursor 22 [Golgi apparatus] + UDP [Golgi apparatus]. (No3), encoded by B4GAT1.
- 0.00029869 prot_Q67FW5 [extracellular] + pmet_HMR_7356 [Golgi apparatus] -> H+ [Golgi apparatus] + keratan sulfate I biosynthesis, precursor 22 [Golgi apparatus] + UDP [Golgi apparatus]. (No4), encoded by QTGAL.
- 0.0015694 prot_Q9C0J1 [extracellular] + pmet_HMR_7356 [Golgi apparatus] -> H+ [Golgi apparatus] + keratan sulfate I biosynthesis, precursor 22 [Golgi apparatus] + UDP [Golgi apparatus]. (No5), encoded by B3GNT4.
- 0.00029869 prot_Q7Z7M8 [extracellular] + pmet_HMR_7356 [Golgi apparatus] -> H+ [Golgi apparatus] + keratan sulfate I biosynthesis, precursor 22 [Golgi apparatus] + UDP [Golgi apparatus]. (No6), encoded by B3GNT8.
- 0.0015694 prot_Q9Y2A9 [extracellular] + pmet_HMR_7356 [Golgi apparatus] -> H+ [Golgi apparatus] + keratan sulfate I biosynthesis, precursor 22 [Golgi apparatus] + UDP [Golgi apparatus]. (No7), encoded by B3GNT3.
- 5.4616e-08 prot_O60909 [extracellular] + pmet_HMR_7355 [Golgi apparatus] -> H+ [Golgi apparatus] + keratan sulfate I biosynthesis, precursor 21 [Golgi apparatus] + UDP [Golgi apparatus]. (No2), encoded by B4GALT2.
- 5.4616e-08 prot_O43286 [extracellular] + pmet_HMR_7355 [Golgi apparatus] -> H+ [Golgi apparatus] + keratan sulfate I biosynthesis, precursor 21 [Golgi apparatus] + UDP [Golgi apparatus]. (No3), encoded by B4GALT5.
- 5.4616e-08 prot_O60512 [extracellular] + pmet_HMR_7355 [Golgi apparatus] -> H+ [Golgi apparatus] + keratan sulfate I biosynthesis, precursor 21 [Golgi apparatus] + UDP [Golgi apparatus]. (No4), encoded by B4GALT3.
- 0.0015694 prot_Q9NY97 [extracellular] + pmet_HMR_7353 [Golgi apparatus] -> H+ [Golgi apparatus] + keratan sulfate I biosynthesis, precursor 19 [Golgi apparatus] + UDP [Golgi apparatus]. (No2), encoded by B3GNT2.
- 0.00029869 prot_O43505 [extracellular] + pmet_HMR_7353 [Golgi apparatus] -> H+ [Golgi apparatus] + keratan sulfate I biosynthesis, precursor 19 [Golgi apparatus] + UDP [Golgi apparatus]. (No3), encoded by B4GAT1.
- 0.00029869 prot_Q67FW5 [extracellular] + pmet_HMR_7353 [Golgi apparatus] -> H+ [Golgi apparatus] + keratan sulfate I biosynthesis, precursor 19 [Golgi apparatus] + UDP [Golgi apparatus]. (No4), encoded by QTGAL.
- 0.0015694 prot_Q9C0J1 [extracellular] + pmet_HMR_7353 [Golgi apparatus] -> H+ [Golgi apparatus] + keratan sulfate I biosynthesis, precursor 19 [Golgi apparatus] + UDP [Golgi apparatus]. (No5), encoded by B3GNT4.
- 0.00029869 prot_Q7Z7M8 [extracellular] + pmet_HMR_7353 [Golgi apparatus] -> H+ [Golgi apparatus] + keratan sulfate I biosynthesis, precursor 19 [Golgi apparatus] + UDP [Golgi apparatus]. (No6), encoded by B3GNT8.
- 0.0015694 prot_Q9Y2A9 [extracellular] + pmet_HMR_7353 [Golgi apparatus] -> H+ [Golgi apparatus] + keratan sulfate I biosynthesis, precursor 19 [Golgi apparatus] + UDP [Golgi apparatus]. (No7), encoded by B3GNT3.
- 5.4616e-08 prot_O60909 [extracellular] + pmet_HMR_7352 [Golgi apparatus] -> H+ [Golgi apparatus] + keratan sulfate I biosynthesis, precursor 18 [Golgi apparatus] + UDP [Golgi apparatus]. (No2), encoded by B4GALT2.
- 5.4616e-08 prot_O43286 [extracellular] + pmet_HMR_7352 [Golgi apparatus] -> H+ [Golgi apparatus] + keratan sulfate I biosynthesis, precursor 18 [Golgi apparatus] + UDP [Golgi apparatus]. (No3), encoded by B4GALT5.
- 5.4616e-08 prot_O60512 [extracellular] + pmet_HMR_7352 [Golgi apparatus] -> H+ [Golgi apparatus] + keratan sulfate I biosynthesis, precursor 18 [Golgi apparatus] + UDP [Golgi apparatus]. (No4), encoded by B4GALT3.
- 0.0015694 prot_Q9NY97 [extracellular] + pmet_HMR_7350 [Golgi apparatus] -> H+ [Golgi apparatus] + keratan sulfate I biosynthesis, precursor 16 [Golgi apparatus] + UDP [Golgi apparatus]. (No2), encoded by B3GNT2.
- 0.00029869 prot_O43505 [extracellular] + pmet_HMR_7350 [Golgi apparatus] -> H+ [Golgi apparatus] + keratan sulfate I biosynthesis, precursor 16 [Golgi apparatus] + UDP [Golgi apparatus]. (No3), encoded by B4GAT1.
- 0.00029869 prot_Q67FW5 [extracellular] + pmet_HMR_7350 [Golgi apparatus] -> H+ [Golgi apparatus] + keratan sulfate I biosynthesis, precursor 16 [Golgi apparatus] + UDP [Golgi apparatus]. (No4), encoded by QTGAL.
- 0.0015694 prot_Q9C0J1 [extracellular] + pmet_HMR_7350 [Golgi apparatus] -> H+ [Golgi apparatus] + keratan sulfate I biosynthesis, precursor 16 [Golgi apparatus] + UDP [Golgi apparatus]. (No5), encoded by B3GNT4.
- 0.00029869 prot_Q7Z7M8 [extracellular] + pmet_HMR_7350 [Golgi apparatus] -> H+ [Golgi apparatus] + keratan sulfate I biosynthesis, precursor 16 [Golgi apparatus] + UDP [Golgi apparatus]. (No6), encoded by B3GNT8.
- 0.0015694 prot_Q9Y2A9 [extracellular] + pmet_HMR_7350 [Golgi apparatus] -> H+ [Golgi apparatus] + keratan sulfate I biosynthesis, precursor 16 [Golgi apparatus] + UDP [Golgi apparatus]. (No7), encoded by B3GNT3.
- 5.4616e-08 prot_O60909 [extracellular] + pmet_HMR_7349 [Golgi apparatus] -> H+ [Golgi apparatus] + keratan sulfate I biosynthesis, precursor 15 [Golgi apparatus] + UDP [Golgi apparatus]. (No2), encoded by B4GALT2.
- 5.4616e-08 prot_O43286 [extracellular] + pmet_HMR_7349 [Golgi apparatus] -> H+ [Golgi apparatus] + keratan sulfate I biosynthesis, precursor 15 [Golgi apparatus] + UDP [Golgi apparatus]. (No3), encoded by B4GALT5.
- 5.4616e-08 prot_O60512 [extracellular] + pmet_HMR_7349 [Golgi apparatus] -> H+ [Golgi apparatus] + keratan sulfate I biosynthesis, precursor 15 [Golgi apparatus] + UDP [Golgi apparatus]. (No4), encoded by B4GALT3.
- 0.0015694 prot_Q9NY97 [extracellular] + pmet_HMR_7347 [Golgi apparatus] -> H+ [Golgi apparatus] + keratan sulfate I biosynthesis, precursor 13 [Golgi apparatus] + UDP [Golgi apparatus]. (No2), encoded by B3GNT2.
- 0.00029869 prot_O43505 [extracellular] + pmet_HMR_7347 [Golgi apparatus] -> H+ [Golgi apparatus] + keratan sulfate I biosynthesis, precursor 13 [Golgi apparatus] + UDP [Golgi apparatus]. (No3), encoded by B4GAT1.
- 0.00029869 prot_Q67FW5 [extracellular] + pmet_HMR_7347 [Golgi apparatus] -> H+ [Golgi apparatus] + keratan sulfate I biosynthesis, precursor 13 [Golgi apparatus] + UDP [Golgi apparatus]. (No4), encoded by QTGAL.
- 0.0015694 prot_Q9C0J1 [extracellular] + pmet_HMR_7347 [Golgi apparatus] -> H+ [Golgi apparatus] + keratan sulfate I biosynthesis, precursor 13 [Golgi apparatus] + UDP [Golgi apparatus]. (No5), encoded by B3GNT4.
- 0.00029869 prot_Q7Z7M8 [extracellular] + pmet_HMR_7347 [Golgi apparatus] -> H+ [Golgi apparatus] + keratan sulfate I biosynthesis, precursor 13 [Golgi apparatus] + UDP [Golgi apparatus]. (No6), encoded by B3GNT8.
- 0.0015694 prot_Q9Y2A9 [extracellular] + pmet_HMR_7347 [Golgi apparatus] -> H+ [Golgi apparatus] + keratan sulfate I biosynthesis, precursor 13 [Golgi apparatus] + UDP [Golgi apparatus]. (No7), encoded by B3GNT3.
- 5.4616e-08 prot_O60909 [extracellular] + pmet_HMR_7346 [Golgi apparatus] -> H+ [Golgi apparatus] + keratan sulfate I biosynthesis, precursor 12 [Golgi apparatus] + UDP [Golgi apparatus]. (No2), encoded by B4GALT2.
- 5.4616e-08 prot_O43286 [extracellular] + pmet_HMR_7346 [Golgi apparatus] -> H+ [Golgi apparatus] + keratan sulfate I biosynthesis, precursor 12 [Golgi apparatus] + UDP [Golgi apparatus]. (No3), encoded by B4GALT5.
- 5.4616e-08 prot_O60512 [extracellular] + pmet_HMR_7346 [Golgi apparatus] -> H+ [Golgi apparatus] + keratan sulfate I biosynthesis, precursor 12 [Golgi apparatus] + UDP [Golgi apparatus]. (No4), encoded by B4GALT3.
- 0.0015694 prot_Q9NY97 [extracellular] + pmet_HMR_7344 [Golgi apparatus] -> H+ [Golgi apparatus] + keratan sulfate I biosynthesis, precursor 10 [Golgi apparatus] + UDP [Golgi apparatus]. (No2), encoded by B3GNT2.
- 0.00029869 prot_O43505 [extracellular] + pmet_HMR_7344 [Golgi apparatus] -> H+ [Golgi apparatus] + keratan sulfate I biosynthesis, precursor 10 [Golgi apparatus] + UDP [Golgi apparatus]. (No3), encoded by B4GAT1.
- 0.00029869 prot_Q67FW5 [extracellular] + pmet_HMR_7344 [Golgi apparatus] -> H+ [Golgi apparatus] + keratan sulfate I biosynthesis, precursor 10 [Golgi apparatus] + UDP [Golgi apparatus]. (No4), encoded by QTGAL.

Subsystem: Keratan sulfate biosynthesis